Alanine, aspartate and glutamate metabolism in an organism or community that the file does not name
Subsystem of SRR9222236.asm1 (Gibbons-Lab/2021_microbiome_course_data), a genome-scale metabolic model of an organism or community that the file does not name. It holds 3 reactions and 2 genes.
The model file names no subsystems; reactions are grouped by the subsystem or pathway that their identifiers have in BiGG, VMH, KEGG or MetaCyc, so a group may be only a fragment of its pathway.

reaction | equation | compartment | EC | gene rule | PMID
3A2OA: 3-Aminopropanoate 2-oxoglutarate aminotransferase | 2-Oxoglutarate + Beta-Alanine ⇌ L-Glutamate + Malonate semialdehyde | cytosol | - | k79_77_2 | -
MSADC | H+ + Malonate semialdehyde ⇌ Acetaldehyde + CO2 | cytosol | - | - | -
ASP4DC: Aspartate 4-decarboxylase | L-Aspartate + H+ → L-Alanine + CO2 | cytosol | 4.1.1.12 | k79_72_34 | -

Genes: k79_77_2, k79_72_34